Synthesis and degradation of ketone bodies in Yarrowia lipolytica CLIB122
Subsystem of blankName (SysBioChalmers/Yarrowia_Multifactor), a genome-scale metabolic model of Yarrowia lipolytica CLIB122. It holds 5 reactions and 2 genes.

1. hydroxymethylglutaryl CoA synthase (559)
   acetoacetyl-CoA + H2O + acetyl-CoA + 2.47485 prot_Q6BZW0 -> H+_p+1 + 3-hydroxy-3-methylglutaryl-CoA + CoA  (cytoplasm)
   Genes: YALI0F30481g

2. hydroxymethylglutaryl CoA synthase (560)
   acetoacetyl-CoA [mitochondrion] + H2O [mitochondrion] + acetyl-CoA [mitochondrion] + 2.47485 prot_Q6BZW0 [cytoplasm] -> H+_p+1 [mitochondrion] + 3-hydroxy-3-methylglutaryl-CoA [mitochondrion] + CoA [mitochondrion]
   Genes: YALI0F30481g

3. hydroxymethylglutaryl-CoA lyase (yli0050)
   3-hydroxy-3-methylglutaryl-CoA [mitochondrion] + 0.833323 prot_standard [cytoplasm] -> acetoacetate [mitochondrion] + acetyl-CoA [mitochondrion]

4. succinyl-CoA:acetoacetate CoA-transferase (R00410)
   succinyl-CoA [mitochondrion] + acetoacetate [mitochondrion] + 3.15348 prot_Q6C7A4 [cytoplasm] -> acetoacetyl-CoA [mitochondrion] + succinate [mitochondrion]
   Genes: YALI0E02398g

5. succinyl-CoA:acetoacetate CoA-transferase (reversible) (R00410_REV)
   acetoacetyl-CoA [mitochondrion] + succinate [mitochondrion] + 1.86904 prot_Q6C7A4 [cytoplasm] -> succinyl-CoA [mitochondrion] + acetoacetate [mitochondrion]
   Genes: YALI0E02398g

Genes: YALI0F30481g, YALI0E02398g